AGORA2 Escherichia coli EC4203: Galactose metabolism
Organism: Escherichia coli EC4203
15 reactions and 21 genes.

- 2-Dehydro-3-deoxy-D-galactonate 6-phosphate ⇌ Glyceraldehyde 3-phosphate + Pyruvate in the cytosol. 2-dehydro-3-deoxy-6-phosphogalactonate aldolase (EC 4.1.2.21), encoded by ECEC4203_RS07325.
- D-Tagatose 1,6-biphosphate ⇌ Dihydroxyacetone phosphate + Glyceraldehyde 3-phosphate in the cytosol. Tagatose-bisphosphate aldolase (EC 4.1.2.40), encoded by ECEC4203_RS06935.
- 6-Phospho-D-galactose ⇌ D-Tagatose 6-phosphate in the cytosol. galactose-6-phosphate isomerase (EC 5.3.1.26), encoded by WP_000151715.1 or ECEC4203_RS25260.
- Galactitol 1-phosphate + Nicotinamide adenine dinucleotide ⇌ proton + Nicotinamide adenine dinucleotide - reduced + D-Tagatose 6-phosphate in the cytosol. Galactitol-1-phosphate dehydrogenase (EC 1.1.1.251), encoded by (ECEC4203_RS12480 or WP_000844219.1) or (ECEC4203_RS12480 or WP_000844219.1).
- Galactitol 1-phosphate + Nicotinamide adenine dinucleotide ⇌ L-Tagatose 6-phosphate + Nicotinamide adenine dinucleotide - reduced in the cytosol. galactitol-1-phosphate:NAD+ oxidoreductase, encoded by ECEC4203_RS12480 or WP_000844219.1.
- 3-Ketolactose + Water ⇌ 3-Keto-beta-D-galactose + beta D-glucose in the cytosol. 3-Ketolactose galactohydrolase, encoded by ECEC4203_RS23740 or WP_000177947.1.
- Water + Lactose → D-Galactose + D-glucose in the cytosol. b-galactosidase (EC 3.2.1.23), encoded by (ECEC4203_RS23740 or WP_000177947.1) or (ECEC4203_RS23740 or WP_000177947.1).
- D-Galactose + proton + Nicotinamide adenine dinucleotide - reduced ⇌ galactitol + Nicotinamide adenine dinucleotide in the cytosol. D-Galactose:NAD+ 1-oxidoreductase, encoded by WP_001186359.1.
- D-Galactose + proton + Nicotinamide adenine dinucleotide phosphate - reduced ⇌ galactitol + Nicotinamide adenine dinucleotide phosphate in the cytosol. D-Galactose:NADP+ 1-Oxidoreductase (EC 1.1.1.21), encoded by WP_001186359.1.
- ATP + D-Galactose → ADP + D-galactopyranose 1-phosphate + proton in the cytosol. Galactokinase (EC 2.7.1.6), encoded by ECEC4203_RS21790 or WP_000053415.1.
- D-galactopyranose 1-phosphate + proton + UTP ⇌ Diphosphate + UDP-D-galactose(2-) in the cytosol. Galactose-1-Phosphate Uridylyltransferase (EC 2.7.7.10, 2.7.7.64), encoded by ECEC4203_RS21785 or WP_000191541.1.
- UDPglucose ⇌ UDP-D-galactose(2-) in the cytosol. UDPglucose 4-Epimerase (EC 5.1.3.2), encoded by WP_001265448.1 or ECEC4203_RS21780 or ECEC4203_RS12885.
- D-galactopyranose 1-phosphate + UDPglucose ⇌ D-Glucose 1-phosphate + UDP-D-galactose(2-) in the cytosol. UDPglucose-Hexose-1-Phosphate Uridylyltransferase (EC 2.7.7.12), no gene assigned.
- D-Glucose 1-phosphate + proton + UTP ⇌ Diphosphate + UDPglucose in the cytosol. UTP-Glucose-1-Phosphate Uridylyltransferase (EC 2.7.7.9), encoded by WP_000718995.1 or WP_000183060.1 or ECEC4203_RS17870 or ECEC4203_RS12890.
- 1,4-Lactone + Water ⇌ 4-Hydroxyacid + proton in the cytosol. 1,4-Lactone hydroxyacylhydrolase, encoded by WP_000635546.1.

Genes: ECEC4203_RS07325, WP_001186359.1, WP_000151715.1, ECEC4203_RS25260, ECEC4203_RS21790, WP_000053415.1, ECEC4203_RS21785, WP_000191541.1, WP_000718995.1, WP_000183060.1, ECEC4203_RS17870, ECEC4203_RS12890, ECEC4203_RS12480, WP_000844219.1, ECEC4203_RS23740, WP_000177947.1, WP_000635546.1, ECEC4203_RS06935, WP_001265448.1, ECEC4203_RS21780, ECEC4203_RS12885